Cardiolipin Biosynthesis CL(18:0/18:3(6Z,9Z,12Z)/20:0/20:4(8Z,11Z,14Z,17Z)) (SMP0084641, PW085659)

Organism: Caenorhabditis elegans
Category: Metabolic

Summary
Cardiolipin (CL) is an important component of the inner mitochondrial membrane where it constitutes about 20% of the total lipid composition. It is essential for the optimal function of numerous enzymes that are involved in mitochondrial energy metabolism (Wikipedia). Cardiolipin biosynthesis occurs mainly in the mitochondria, but there also exists an alternative synthesis route for CDP-diacylglycerol that takes place in the endoplasmic reticulum. This second route may supplement this pathway. All membrane-localized enzymes are coloured dark green in the image. First, dihydroxyacetone phosphate (or glycerone phosphate) from glycolysis is used by the cytosolic enzyme glycerol-3-phosphate dehydrogenase [NAD(+)] to synthesize sn-glycerol 3-phosphate. Second, the mitochondrial outer membrane enzyme glycerol-3-phosphate acyltransferase esterifies an acyl-group to the sn-1 position of sn-glycerol 3-phosphate to form 1-acyl-sn-glycerol 3-phosphate (lysophosphatidic acid or LPA). Third, the enzyme 1-acyl-sn-glycerol-3-phosphate acyltransferase converts LPA into phosphatidic acid (PA or 1,2-diacyl-sn-glycerol 3-phosphate) by esterifying an acyl-group to the sn-2 position of the glycerol backbone. PA is then transferred to the inner mitochondrial membrane to continue cardiolipin synthesis. Fourth, magnesium-dependent phosphatidate cytidylyltransferase catalyzes the conversion of PA into CDP-diacylglycerol. Fifth, CDP-diacylglycerol--glycerol-3-phosphate 3-phosphatidyltransferase synthesizes phosphatidylglycerophosphate (PGP). Sixth, phosphatidylglycerophosphatase and protein-tyrosine phosphatase dephosphorylates PGP to form phosphatidylglycerol (PG). Last, cardiolipin synthase catalyzes the synthesis of cardiolipin by transferring a phosphatidyl group from a second CDP-diacylglycerol to PG.

Proteins
Probable glycerol-3-phosphate dehydrogenase 2 (gpdh-2, P34517); Probable cardiolipin synthase (CMP-forming) (crls-1, O01916); Uncharacterized protein (F13D11.3, Q19388); CDP-diacylglycerol--glycerol-3-phosphate 3-phosphatidyltransferase (pgs-1, Q9BL79); Phosphatidate cytidylyltransferase (cdgs-1, P53439); Putative 1-acyl-sn-glycerol-3-phosphate acyltransferase acl-1 (acl-1, Q93841); Probable glycerol-3-phosphate acyltransferase, mitochondrial (acl-6, Q22949)

Metabolites
CDP-DG(18:0/18:3(6Z,9Z,12Z)); CDP-DG(20:0/20:4(8Z,11Z,14Z,17Z)); CL(18:0/18:3(6Z,9Z,12Z)/20:0/20:4(8Z,11Z,14Z,17Z)); Coenzyme A; Cytidine monophosphate; Cytidine triphosphate; Dihydroxyacetone phosphate; Glycerol 3-phosphate; Hydrogen Ion; LPA(18:0/0:0); NAD; NADH; PA(18:0/18:3(6Z,9Z,12Z)); PG(18:0/18:3(6Z,9Z,12Z)); PGP(18:0/18:3(6Z,9Z,12Z)); Phosphate; Pyrophosphate; Stearoyl-CoA; Water; gamma-Linolenoyl-CoA

Reactions and transport
1. NADH + Dihydroxyacetone phosphate + Hydrogen Ion => NAD + Glycerol 3-phosphate; catalyst: Glycerol-3-phosphate dehydrogenase [NAD(+)], cytoplasmic (gpdh-2)
2. Stearoyl-CoA + Glycerol 3-phosphate => Coenzyme A + LPA(18:0/0:0); catalyst: Probable glycerol-3-phosphate acyltransferase, mitochondrial (acl-6)
3. LPA(18:0/0:0) + gamma-Linolenoyl-CoA => Coenzyme A + PA(18:0/18:3(6Z,9Z,12Z)); catalyst: Putative 1-acyl-sn-glycerol-3-phosphate acyltransferase acl-1 (acl-1)
4. Transport: PA(18:0/18:3(6Z,9Z,12Z)) [Mitochondrial Outer Membrane] => PA(18:0/18:3(6Z,9Z,12Z)) [Mitochondrial Inner Membrane]
5. PA(18:0/18:3(6Z,9Z,12Z)) + Cytidine triphosphate => CDP-DG(18:0/18:3(6Z,9Z,12Z)) + Pyrophosphate; catalyst: Phosphatidate cytidylyltransferase (cdgs-1); EC 2.7.7.41
6. CDP-DG(18:0/18:3(6Z,9Z,12Z)) + Glycerol 3-phosphate => Cytidine monophosphate + PGP(18:0/18:3(6Z,9Z,12Z)); catalyst: CDP-diacylglycerol--glycerol-3-phosphate 3-phosphatidyltransferase (pgs-1); EC 2.7.8.5
7. Water + PGP(18:0/18:3(6Z,9Z,12Z)) => Phosphate + PG(18:0/18:3(6Z,9Z,12Z)); catalyst: Uncharacterized protein (F13D11.3)
8. CDP-DG(20:0/20:4(8Z,11Z,14Z,17Z)) + PG(18:0/18:3(6Z,9Z,12Z)) => Cytidine monophosphate + CL(18:0/18:3(6Z,9Z,12Z)/20:0/20:4(8Z,11Z,14Z,17Z)); catalyst: Probable cardiolipin synthase (CMP-forming) (crls-1)

Linked pathways
Glycolysis via Dihydroxyacetone phosphate